Chondroitin / heparan sulfate biosynthesis in Homo sapiens
Subsystem of blankName (saracardoso/Metabolic_Models), a genome-scale metabolic model of Homo sapiens. It holds 45 reactions and 44 genes.

1. MAR07200, EC 2.4.2.26
   [protein]-L-serine + UDP-xylose → H+ + UDP + Xyl-L-Ser-[protein]  (endoplasmic reticulum)
   Genes: XYLT2 or XYLT1

2. MAR07202, EC 2.4.1.133
   UDP-galactose + Xyl-L-Ser-[protein] → Gal-Xyl-L-Ser-[protein] + H+ + UDP  (Golgi apparatus)
   Genes: B4GALT7

3. MAR07203, EC 2.4.1.134
   Gal-Xyl-L-Ser-[protein] + UDP-galactose → Gal2-Xyl-L-Ser-[protein] + H+ + UDP  (Golgi apparatus)
   Genes: B3GALT6

4. MAR07205, EC 2.4.1.135
   Gal2-Xyl-L-Ser-[protein] + UDP-glucuronate → 3-beta-D-glucuronosyl-3-beta-D-galactosyl-4-beta-D-galactosyl-O-beta-D-xylosylprotein + H+ + UDP  (Golgi apparatus)
   Genes: B3GAT1 or B3GAT2 or B3GAT3

5. MAR07206, EC 2.4.1.174
   3-beta-D-glucuronosyl-3-beta-D-galactosyl-4-beta-D-galactosyl-O-beta-D-xylosylprotein + UDP-N-acetyl-D-galactosamine → chondroitin sulfate precursor (GalNAc-GlcA-(Gal)2-Xyl-L-Ser (protein)) + H+ + UDP  (Golgi apparatus)
   Genes: CSGALNACT1 or CSGALNACT2

6. MAR07491, EC 2.8.2.5, 2.8.2.35
   chondroitin sulfate precursor (GalNAc-GlcA-(Gal)2-Xyl-L-Ser (protein)) + 2 PAPS → chondroitin sulfate A (GalNAc4S-GlcA), B (IdoA2S-GalNAc4S), and E (GalNAc4,6diS-GlcA), precursor 1 + 2 H+ + 2 PAP  (Golgi apparatus)
   Genes: CHST12 or CHST14 or CHST11 or CHST13

7. MAR07492, EC 2.8.2.17
   chondroitin sulfate A (GalNAc4S-GlcA), B (IdoA2S-GalNAc4S), and E (GalNAc4,6diS-GlcA), precursor 1 + 2 PAPS → chondroitin sulfate E (GalNAc4,6diS-GlcA), precursor 2 + 2 H+ + 2 PAP  (Golgi apparatus)
   Genes: CHST7

8. MAR07493, EC 2.4.1.175, 2.4.1.226
   chondroitin sulfate E (GalNAc4,6diS-GlcA), precursor 2 + UDP-glucuronate → chondroitin sulfate E (GalNAc4,6diS-GlcA), precursor 3 + H+ + UDP  (Golgi apparatus)
   Genes: CHPF2 or CHPF or CHSY1 or CHSY3

9. MAR07494, EC 2.4.1.226
   chondroitin sulfate E (GalNAc4,6diS-GlcA), precursor 3 + UDP-N-acetylglucosamine → chondroitin sulfate E (GalNAc4,6diS-GlcA), precursor 4 + H+ + UDP  (Golgi apparatus)
   Genes: CHPF or CHSY1 or CSGALNACT1 or CSGALNACT2 or CHSY3

10. MAR07551
   chondroitin sulfate E (GalNAc4,6diS-GlcA), precursor 4 + PAPS → chondroitin sulfate E (GalNAc4,6diS-GlcA), precursor 5a + H+ + PAP  (Golgi apparatus)
   Genes: CHST12 or CHST14 or CHST11 or CHST13

11. MAR07553, EC 2.8.2.17
   chondroitin sulfate E (GalNAc4,6diS-GlcA), precursor 5a + PAPS → chondroitin sulfate E (GalNAc4,6diS-GlcA) proteoglycan + H+ + PAP  (Golgi apparatus)
   Genes: CHST7

12. MAR07552, EC 2.8.2.17, 2.8.2.33
   chondroitin sulfate E (GalNAc4,6diS-GlcA), precursor 4 + PAPS → chondroitin sulfate E (GalNAc4,6diS-GlcA), precursor 5b + H+ + PAP  (Golgi apparatus)
   Genes: CHST3 or CHST7 or CHST15 Closed in the default model.

13. MAR07554
   chondroitin sulfate E (GalNAc4,6diS-GlcA), precursor 5b + PAPS → chondroitin sulfate E (GalNAc4,6diS-GlcA) proteoglycan + H+ + PAP  (Golgi apparatus)
   Evidence: PMID 10956661 Closed in the default model.

14. MAR07495, EC 2.4.1.175, 2.4.1.226
   chondroitin sulfate A (GalNAc4S-GlcA), B (IdoA2S-GalNAc4S), and E (GalNAc4,6diS-GlcA), precursor 1 + UDP-glucuronate → chondroitin sulfate A (GalNAc4S-GlcA) and B (IdoA2S-GalNAc4S), precursor 2 + H+ + UDP  (Golgi apparatus)
   Genes: CHPF2 or CHPF or CHSY1 or CHSY3

15. MAR07496, EC 2.4.1.226
   chondroitin sulfate A (GalNAc4S-GlcA) and B (IdoA2S-GalNAc4S), precursor 2 + UDP-N-acetylglucosamine → chondroitin sulfate A (GalNAc4S-GlcA) and B (IdoA2S-GalNAc4S), precursor 3 + H+ + UDP  (Golgi apparatus)
   Genes: CHPF or CHSY1 or CSGALNACT1 or CSGALNACT2 or CHSY3

16. MAR07497
   chondroitin sulfate A (GalNAc4S-GlcA) and B (IdoA2S-GalNAc4S), precursor 3 → chondroitin sulfate B (IdoA2S-GalNAc4S), precursor 4  (Golgi apparatus)

17. MAR07509, EC 2.8.2.5, 2.8.2.35
   chondroitin sulfate B (IdoA2S-GalNAc4S), precursor 4 + PAPS → chondroitin sulfate B (IdoA2S-GalNAc4s), precursor 5 + H+ + PAP  (Golgi apparatus)
   Genes: CHST12 or CHST14 or CHST11 or CHST13

18. MAR07510, EC 5.1.3.19, 2.8.2.-
   chondroitin sulfate B (IdoA2S-GalNAc4s), precursor 5 + PAPS → chondroitin sulfate B - dermatan sulfate (IdoA2S-GalNAc4S) proteoglycan + H+ + PAP  (Golgi apparatus)
   Genes: DSE or UST

19. MAR07498
   chondroitin sulfate A (GalNAc4S-GlcA) and B (IdoA2S-GalNAc4S), precursor 3 + PAPS → chondroitin sulfate A (GalNAc4S-GlcA) proteoglycan + H+ + PAP  (Golgi apparatus)
   Genes: CHST12 or CHST14 or CHST11 or CHST13

20. MAR07519, EC 2.8.2.17, 2.8.2.33
   chondroitin sulfate precursor (GalNAc-GlcA-(Gal)2-Xyl-L-Ser (protein)) + 2 PAPS → chondroitin sulfate C (GalNAc6S-GlcA) and D (GlcNAc6S-GlcA2S), precursor 1 + 2 H+ + 2 PAP  (Golgi apparatus)
   Genes: CHST3 or CHST7 or CHST15

21. MAR07490
   chondroitin sulfate C (GalNAc6S-GlcA) and D (GlcNAc6S-GlcA2S), precursor 1 + 2 PAPS → chondroitin sulfate E (GalNAc4,6diS-GlcA), precursor 2 + 2 H+ + 2 PAP  (Golgi apparatus) Closed in the default model.

22. MAR07520, EC 2.4.1.175, 2.4.1.226
   chondroitin sulfate C (GalNAc6S-GlcA) and D (GlcNAc6S-GlcA2S), precursor 1 + UDP-glucuronate → chondroitin sulfate C (GalNAc6S-GlcA), precursor 2 + H+ + UDP  (Golgi apparatus)
   Genes: CHPF2 or CHPF or CHSY1 or CHSY3

23. MAR07521, EC 2.4.1.226
   chondroitin sulfate C (GalNAc6S-GlcA), precursor 2 + UDP-N-acetylglucosamine → chondroitin sulfate C (GalNAc6S-GlcA), precursor 3 + H+ + UDP  (Golgi apparatus)
   Genes: CHPF or CHSY1 or CSGALNACT1 or CSGALNACT2 or CHSY3

24. MAR07522, EC 2.8.2.17, 2.8.2.33
   chondroitin sulfate C (GalNAc6S-GlcA), precursor 3 + PAPS → chondroitin sulfate C (GalNAc6S-GlcA) proteoglycan + H+ + PAP  (Golgi apparatus)
   Genes: CHST3 or CHST7 or CHST15

25. MAR07534, EC 2.8.2.-
   chondroitin sulfate C (GalNAc6S-GlcA) and D (GlcNAc6S-GlcA2S), precursor 1 + PAPS → chondroitin sulfate D (GlcNAc6S-GlcA2S) precursor 2 + H+ + PAP  (Golgi apparatus)
   Genes: UST

26. MAR07535, EC 2.4.1.175, 2.4.1.226
   chondroitin sulfate D (GlcNAc6S-GlcA2S) precursor 2 + UDP-glucuronate → chondroitin sulfate D (GlcNAc6S-GlcA2S), precursor 3 + H+ + UDP  (Golgi apparatus)
   Genes: CHPF2 or CHPF or CHSY1 or CHSY3

27. MAR07536, EC 2.4.1.226
   chondroitin sulfate D (GlcNAc6S-GlcA2S), precursor 3 + UDP-N-acetylglucosamine → chondroitin sulfate D (GlcNAc6S-GlcA2S), precursor 4 + H+ + UDP  (Golgi apparatus)
   Genes: CHPF or CHSY1 or CSGALNACT1 or CSGALNACT2 or CHSY3

28. MAR07537, EC 2.8.2.17, 2.8.2.33
   chondroitin sulfate D (GlcNAc6S-GlcA2S), precursor 4 + PAPS → chondroitin sulfate D (GlcNAc6S-GlcA2S), precursor 5 + H+ + PAP  (Golgi apparatus)
   Genes: CHST3 or CHST7 or CHST15

29. MAR07538, EC 2.8.2.-
   chondroitin sulfate D (GlcNAc6S-GlcA2S), precursor 5 + PAPS → chondroitin sulfate D (GlcNAc6S-GlcA2S) proteoglycan + H+ + PAP  (Golgi apparatus)
   Genes: UST

30. MAR07207, EC 2.4.1.223
   3-beta-D-glucuronosyl-3-beta-D-galactosyl-4-beta-D-galactosyl-O-beta-D-xylosylprotein + UDP-N-acetylglucosamine → H+ + heparan sulfate, precursor 1 + UDP  (Golgi apparatus)
   Genes: EXTL3 or EXTL2

31. MAR07208, EC 2.4.1.224, 2.4.1.225
   heparan sulfate, precursor 1 + UDP-glucuronate → H+ + heparan sulfate, precursor 2 + UDP  (Golgi apparatus)
   Genes: EXT2 and EXT1

32. MAR07209, EC 2.4.1.223, 2.4.1.224, 2.4.1.225
   heparan sulfate, precursor 2 + UDP-N-acetylglucosamine → H+ + heparan sulfate, precursor 3 + UDP  (Golgi apparatus)
   Genes: (EXT2 and EXT1) or EXTL3 or EXTL1

33. MAR07210, EC 2.4.1.224, 2.4.1.225
   heparan sulfate, precursor 3 + UDP-glucuronate → H+ + heparan sulfate, precursor 4 + UDP  (Golgi apparatus)
   Genes: EXT2 and EXT1

34. MAR07211, EC 2.4.1.223, 2.4.1.224, 2.4.1.225
   heparan sulfate, precursor 4 + UDP-N-acetylglucosamine → H+ + heparan sulfate, precursor 5 + UDP  (Golgi apparatus)
   Genes: (EXT2 and EXT1) or EXTL3 or EXTL1

35. MAR07212, EC 2.4.1.224, 2.4.1.225
   heparan sulfate, precursor 5 + UDP-glucuronate → H+ + heparan sulfate, precursor 6 + UDP  (Golgi apparatus)
   Genes: EXT2 and EXT1

36. MAR07213, EC 2.4.1.223, 2.4.1.224, 2.4.1.225
   heparan sulfate, precursor 6 + UDP-N-acetylglucosamine → H+ + heparan sulfate, precursor 7 + UDP  (Golgi apparatus)
   Genes: (EXT2 and EXT1) or EXTL3 or EXTL1

37. MAR07214, EC 2.4.1.224, 2.4.1.225
   heparan sulfate, precursor 7 + UDP-glucuronate → H+ + heparan sulfate, precursor 8 + UDP  (Golgi apparatus)
   Genes: EXT2 and EXT1

38. MAR07215, EC 2.4.1.223, 2.4.1.224, 2.4.1.225
   heparan sulfate, precursor 8 + UDP-N-acetylglucosamine → H+ + heparan sulfate, precursor 9 + UDP  (Golgi apparatus)
   Genes: (EXT2 and EXT1) or EXTL3 or EXTL1

39. MAR07216, EC 2.8.2.8
   4 H2O + heparan sulfate, precursor 9 + 4 PAPS → 4 acetate + 4 H+ + heparan sulfate, precursor 10 + 4 PAP  (Golgi apparatus)
   Genes: NDST1 or NDST4 or NDST3 or NDST2 or ENSG00000272916

40. MAR07217, EC 5.1.3.17
   heparan sulfate, precursor 10 → heparan sulfate, precursor 11  (Golgi apparatus)
   Genes: GLCE

41. MAR07218, EC 2.8.2.-
   heparan sulfate, precursor 11 + 2 PAPS → 2 H+ + heparan sulfate, precursor 12 + 2 PAP  (Golgi apparatus)
   Genes: HS2ST1

42. MAR07219, EC 2.8.2.-
   heparan sulfate, precursor 12 + 3 PAPS → 3 H+ + heparan sulfate, precursor 13 + 3 PAP  (Golgi apparatus)
   Genes: HS6ST1 or HS6ST2 or HS6ST3

43. MAR07220, EC 2.8.2.23
   heparan sulfate, precursor 13 + PAPS → H+ + heparan sulfate, precursor 14 + PAP  (Golgi apparatus)
   Genes: HS3ST1 or HS3ST4 or HS3ST5

44. MAR07221, EC 2.8.2.23, 2.8.2.29
   heparan sulfate, precursor 14 + PAPS → H+ + heparan sulfate, precursor 15 + PAP  (Golgi apparatus)
   Genes: HS3ST2 or HS3ST4 or HS3ST5

45. MAR07222, EC 2.8.2.23, 2.8.2.30
   heparan sulfate, precursor 15 + PAPS → H+ + heparan sulfate proteoglycan + PAP  (Golgi apparatus)
   Genes: HS3ST1 or HS3ST3B1 or HS3ST3A1 or HS3ST6 or HS3ST4 or HS3ST5